Reactions with no subsystem in an organism or community that the file does not name (part 55 of 55)
Subsystem of kbase_com (YunliEricHsieh/IMIC), a genome-scale metabolic model of an organism or community that the file does not name. It holds 17801 reactions and 8710 genes.

reaction | equation | compartment | EC | gene rule | PMID
MNXR94878_c5 | MNXM5389 -> H2O + MNXM5959 | cytosol_5 | - | HLX47_RS11560 or HLX47_RS02845 or HLX47_RS10785 | -
MNXR94878_c5_r | H2O + MNXM5959 -> MNXM5389 | cytosol_5 | - | HLX47_RS11790 and HLX47_RS05530 and HLX47_RS00865 | -
MNXR134878_c5 | MNXM9698 -> H2O + MNXM8024 | cytosol_5 | - | HLX47_RS10320 | -
MNXR134878_c5_r | H2O + MNXM8024 -> MNXM9698 | cytosol_5 | - | HLX47_RS12130 | -
MNXR145149_c5 | MNXM1106181 -> MNXM728348 | cytosol_5 | - | HLX47_RS00210 and HLX47_RS08100 and HLX47_RS11305 | -
MNXR145149_c5_r | MNXM728348 -> MNXM1106181 | cytosol_5 | - | HLX47_RS11940 | -
MNXR134903_c5 | MNXM9706 -> H2O + MNXM8027 | cytosol_5 | - | HLX47_RS12120 | -
MNXR134903_c5_r | H2O + MNXM8027 -> MNXM9706 | cytosol_5 | - | HLX47_RS08210 | -
MNXR192675_c5 | H2O + MNXM63489 -> MNXM1107672 + MNXM3060 | cytosol_5 | - | HLX47_RS08065 | -
MNXR192675_c5_r | MNXM1107672 + MNXM3060 -> H2O + MNXM63489 | cytosol_5 | - | HLX47_RS08100 and HLX47_RS11305 and HLX47_RS00210 | -
MNXR152962_c5_r | MNXM1107672 + MNXM90585 -> H2O + MNXM734073 | cytosol_5 | - | HLX47_RS12130 | -
MNXR152962_c5 | H2O + MNXM734073 -> MNXM1107672 + MNXM90585 | cytosol_5 | - | HLX47_RS12355 | -
MNXR152964_c5_r | MNXM90585 + MNXM59271 -> H2O + MNXM737949 | cytosol_5 | - | HLX47_RS06930 | -
MNXR152964_c5 | H2O + MNXM737949 -> MNXM90585 + MNXM59271 | cytosol_5 | - | HLX47_RS12130 | -
MNXR101977_c5 | H2O + MNXM216 -> MNXM729302 + MNXM274 | cytosol_5 | - | HLX47_RS12595 | -
MNXR95645_c5 | MNXM728322 -> MNXM737371 | cytosol_5 | - | HLX47_RS02745 | -
MNXR95645_c5_r | MNXM737371 -> MNXM728322 | cytosol_5 | - | (HLX47_RS09470 and HLX47_RS07840) or HLX47_RS07845 | -
MNXR152631_c5 | MNXM735183 -> H2O + MNXM728720 | cytosol_5 | - | HLX47_RS11025 | -
MNXR152631_c5_r | H2O + MNXM728720 -> MNXM735183 | cytosol_5 | - | HLX47_RS12130 | -
MNXR134870_c5 | MNXM9653 -> H2O + MNXM8004 | cytosol_5 | - | HLX47_RS12190 | -
MNXR134870_c5_r | H2O + MNXM8004 -> MNXM9653 | cytosol_5 | - | HLX47_RS12135 | -
MNXR146121_c5 | H2O + MNXM728134 -> 2 MNXM1 + MNXM11 + MNXM729422 | cytosol_5 | - | HLX47_RS01055 | -
MNXR146109_c5 | 3 MNXM735438 + 2 MNXM351 -> 6 H2O + 2 MNXM1108136 | cytosol_5 | - | HLX47_RS10205 | -
MNXR134858_c5 | MNXM10217 -> H2O + MNXM8149 | cytosol_5 | - | (HLX47_RS00600 and HLX47_RS00595 and HLX47_RS00605) or (HLX47_RS09875 and HLX47_RS06325 and HLX47_RS00080) | -
MNXR134858_c5_r | H2O + MNXM8149 -> MNXM10217 | cytosol_5 | - | HLX47_RS12130 | -
MNXR102036_c5 | H2O + MNXM432 -> MNXM9 + MNXM625 | cytosol_5 | - | HLX47_RS09245 and HLX47_RS09240 and HLX47_RS01600 and HLX47_RS01050 | -
MNXR152203_c5 | H2O + MNXM730139 -> MNXM87122 | cytosol_5 | - | HLX47_RS13345 | -
MNXR152203_c5_r | MNXM87122 -> H2O + MNXM730139 | cytosol_5 | - | HLX47_RS02575 | -
MNXR146305_c5 | MNXM733623 -> MNXM731755 | cytosol_5 | - | HLX47_RS08460 | -
MNXR146305_c5_r | MNXM731755 -> MNXM733623 | cytosol_5 | - | HLX47_RS12335 | -
MNXR116248_c5_r | MNXM731755 -> MNXM5074 | cytosol_5 | - | - | -
MNXR116248_c5 | MNXM5074 -> MNXM731755 | cytosol_5 | - | - | -
MNXR173299_c5_r | MNXM731755 -> MNXM3536 | cytosol_5 | - | - | -
MNXR173299_c5 | MNXM3536 -> MNXM731755 | cytosol_5 | - | - | -
MNXR94880_c5 | MNXM5390 -> H2O + MNXM5960 | cytosol_5 | - | HLX47_RS08330 | -
MNXR94880_c5_r | H2O + MNXM5960 -> MNXM5390 | cytosol_5 | - | HLX47_RS11560 or HLX47_RS02845 or HLX47_RS10785 | -
MNXR151709_c5 | MNXM727819 -> MNXM4641 | cytosol_5 | - | HLX47_RS03485 | -
MNXR151709_c5_r | MNXM4641 -> MNXM727819 | cytosol_5 | - | HLX47_RS04030 | -
MNXR188185_c5 | MNXM1105765 -> MNXM731183 | cytosol_5 | - | HLX47_RS10820 | -
MNXR188185_c5_r | MNXM731183 -> MNXM1105765 | cytosol_5 | - | HLX47_RS02215 | -
MNXR103132_c5 | 3 MNXM735438 + MNXM351 -> 3 MNXM732620 + MNXM1108136 | cytosol_5 | - | - | -
MNXR145901_c13_r | MNXM733031 + MNXM732166 -> MNXM1 + MNXM1104823 + MNXM732761 | cytosol_13 | - | HLV40_RS05370 and HLV40_RS01860 and HLV40_RS14195 and HLV40_RS09935 and HLV40_RS06205 and HLV40_RS01745 | -
MNXR97411_c13_r | MNXM7216 -> MNXM552 + MNXM435 | cytosol_13 | - | HLV40_RS12735 and HLV40_RS02420 | -
MNXR108081_c13 | MNXM736064 -> MNXM2813 | cytosol_13 | - | HLV40_RS06070 | -
MNXR108081_c13_r | MNXM2813 -> MNXM736064 | cytosol_13 | - | HLV40_RS11835 | -
MNXR151623_c13 | H2O + MNXM726149 -> MNXM1 + MNXM727276 + MNXM1105919 | cytosol_13 | - | HLV40_RS01030 | -
MNXR102033_c13 | H2O + MNXM266 -> MNXM9 + MNXM704 | cytosol_13 | - | HLV40_RS02675 | -
MNXR134874_c13 | MNXM9682 -> H2O + MNXM8015 | cytosol_13 | - | HLV40_RS03980 | -
MNXR134874_c13_r | H2O + MNXM8015 -> MNXM9682 | cytosol_13 | - | HLV40_RS13090 | -
MNXR134866_c13 | MNXM10446 -> H2O + MNXM8220 | cytosol_13 | - | HLV40_RS12695 | -
MNXR134866_c13_r | H2O + MNXM8220 -> MNXM10446 | cytosol_13 | - | HLV40_RS01495 | -
MNXR134883_c13 | MNXM10326 -> H2O + MNXM8176 | cytosol_13 | - | HLV40_RS08905 and HLV40_RS10825 | -
MNXR134883_c13_r | H2O + MNXM8176 -> MNXM10326 | cytosol_13 | - | HLV40_RS04390 | -
MNXR100658_c13 | H2O + 4 MNXM554 -> 4 MNXM729302 + MNXM547 | cytosol_13 | - | HLV40_RS09455 | -
MNXR134887_c13 | MNXM10422 -> H2O + MNXM8210 | cytosol_13 | - | HLV40_RS13170 or (HLV40_RS05740 and HLV40_RS13170) | -
MNXR134887_c13_r | H2O + MNXM8210 -> MNXM10422 | cytosol_13 | - | HLV40_RS08905 and HLV40_RS10825 | -
MNXR103095_c13 | 2 MNXM405 -> 2 H2O + MNXM1 + MNXM554 | cytosol_13 | - | HLV40_RS05645 or HLV40_RS10655 or HLV40_RS12845 or HLV40_RS09905 or HLV40_RS10655 | -
MNXR134895_c13 | MNXM9670 -> H2O + MNXM8011 | cytosol_13 | - | HLV40_RS13090 | -
MNXR134895_c13_r | H2O + MNXM8011 -> MNXM9670 | cytosol_13 | - | HLV40_RS14950 | -
MNXR134862_c13 | MNXM10368 -> H2O + MNXM8197 | cytosol_13 | - | HLV40_RS06340 | -
MNXR134862_c13_r | H2O + MNXM8197 -> MNXM10368 | cytosol_13 | - | HLV40_RS08905 and HLV40_RS10825 | -
MNXR99850_c13 | MNXM405 -> MNXM1453 | cytosol_13 | - | HLV40_RS01830 | -
MNXR99850_c13_r | MNXM1453 -> MNXM405 | cytosol_13 | - | HLV40_RS05645 or HLV40_RS10655 or HLV40_RS12845 or HLV40_RS09905 or HLV40_RS10655 | -
MNXR94878_c13 | MNXM5389 -> H2O + MNXM5959 | cytosol_13 | - | HLV40_RS11050 or HLV40_RS11065 | -
MNXR94878_c13_r | H2O + MNXM5959 -> MNXM5389 | cytosol_13 | - | HLV40_RS05510 and HLV40_RS02960 and HLV40_RS10580 and HLV40_RS10865 and HLV40_RS15030 | -
MNXR94884_c13 | MNXM6557 -> H2O + MNXM5958 | cytosol_13 | - | (HLV40_RS05740 and HLV40_RS13170) or HLV40_RS13170 | -
MNXR94884_c13_r | H2O + MNXM5958 -> MNXM6557 | cytosol_13 | - | HLV40_RS12450 and HLV40_RS03505 | -
MNXR134878_c13 | MNXM9698 -> H2O + MNXM8024 | cytosol_13 | - | HLV40_RS12560 or HLV40_RS12565 | -
MNXR134878_c13_r | H2O + MNXM8024 -> MNXM9698 | cytosol_13 | - | HLV40_RS05780 | -
MNXR134903_c13 | MNXM9706 -> H2O + MNXM8027 | cytosol_13 | - | HLV40_RS11835 | -
MNXR134903_c13_r | H2O + MNXM8027 -> MNXM9706 | cytosol_13 | - | HLV40_RS14425 | -
MNXR94882_c13 | MNXM6556 -> H2O + MNXM5961 | cytosol_13 | - | HLV40_RS05675 | -
MNXR94882_c13_r | H2O + MNXM5961 -> MNXM6556 | cytosol_13 | - | HLV40_RS12330 | -
MNXR192675_c13 | H2O + MNXM63489 -> MNXM1107672 + MNXM3060 | cytosol_13 | - | HLV40_RS04730 | -
MNXR192675_c13_r | MNXM1107672 + MNXM3060 -> H2O + MNXM63489 | cytosol_13 | - | HLV40_RS12330 | -
MNXR152962_c13_r | MNXM90585 + MNXM1107672 -> H2O + MNXM734073 | cytosol_13 | - | HLV40_RS13260 | -
MNXR152962_c13 | H2O + MNXM734073 -> MNXM90585 + MNXM1107672 | cytosol_13 | - | HLV40_RS05635 | -
MNXR152964_c13_r | MNXM59271 + MNXM90585 -> H2O + MNXM737949 | cytosol_13 | - | HLV40_RS00840 | -
MNXR152964_c13 | H2O + MNXM737949 -> MNXM59271 + MNXM90585 | cytosol_13 | - | HLV40_RS13090 | -
MNXR101977_c13 | H2O + MNXM216 -> MNXM729302 + MNXM274 | cytosol_13 | - | HLV40_RS15605 | -
MNXR95645_c13 | MNXM728322 -> MNXM737371 | cytosol_13 | - | HLV40_RS13090 | -
MNXR95645_c13_r | MNXM737371 -> MNXM728322 | cytosol_13 | - | HLV40_RS05705 or HLV40_RS11835 | -
MNXR151688_c13 | H2O + MNXM1104781 -> MNXM726149 | cytosol_13 | - | HLV40_RS05675 | -
MNXR151688_c13_r | MNXM726149 -> H2O + MNXM1104781 | cytosol_13 | - | HLV40_RS09805 | -
MNXR134899_c13 | MNXM9694 -> H2O + MNXM8019 | cytosol_13 | - | HLV40_RS03695 | -
MNXR134899_c13_r | H2O + MNXM8019 -> MNXM9694 | cytosol_13 | - | HLV40_RS08995 | -
MNXR152631_c13 | MNXM735183 -> H2O + MNXM728720 | cytosol_13 | - | HLV40_RS09805 | -
MNXR152631_c13_r | H2O + MNXM728720 -> MNXM735183 | cytosol_13 | - | HLV40_RS10150 and HLV40_RS10155 and HLV40_RS16600 and HLV40_RS03990 | -
MNXR134870_c13 | MNXM9653 -> H2O + MNXM8004 | cytosol_13 | - | HLV40_RS02030 | -
MNXR134870_c13_r | H2O + MNXM8004 -> MNXM9653 | cytosol_13 | - | HLV40_RS13730 and HLV40_RS09435 and HLV40_RS09115 | -
MNXR134891_c13 | MNXM10474 -> H2O + MNXM8226 | cytosol_13 | - | HLV40_RS14070 | -
MNXR134891_c13_r | H2O + MNXM8226 -> MNXM10474 | cytosol_13 | - | HLV40_RS00685 or HLV40_RS00685 | -
MNXR146121_c13 | H2O + MNXM728134 -> 2 MNXM1 + MNXM11 + MNXM729422 | cytosol_13 | - | HLV40_RS13655 | -
MNXR104802_c13 | MNXM31340 -> H2O + MNXM730235 | cytosol_13 | - | HLV40_RS03290 | -
MNXR104802_c13_r | H2O + MNXM730235 -> MNXM31340 | cytosol_13 | - | HLV40_RS08490 | -
MNXR134858_c13 | MNXM10217 -> H2O + MNXM8149 | cytosol_13 | - | HLV40_RS02680 | -
MNXR134858_c13_r | H2O + MNXM8149 -> MNXM10217 | cytosol_13 | - | HLV40_RS04615 | -
MNXR152203_c13 | H2O + MNXM730139 -> MNXM87122 | cytosol_13 | - | HLV40_RS02030 or (HLV40_RS10150 and HLV40_RS10155 and HLV40_RS16600 and HLV40_RS03990) | -
MNXR152203_c13_r | MNXM87122 -> H2O + MNXM730139 | cytosol_13 | - | HLV40_RS01820 | -
MNXR102028_c13 | H2O + MNXM234 -> MNXM9 + MNXM492 | cytosol_13 | - | HLV40_RS15445 | -
MNXR94880_c13 | MNXM5390 -> H2O + MNXM5960 | cytosol_13 | - | HLV40_RS02940 and HLV40_RS02945 | -
MNXR94880_c13_r | H2O + MNXM5960 -> MNXM5390 | cytosol_13 | - | HLV40_RS05780 | -
MNXR173808_c13 | H2O + MNXM727684 -> MNXM729800 + MNXM727688 | cytosol_13 | - | HLV40_RS10935 | -
MNXR173808_c13_r | MNXM729800 + MNXM727688 -> H2O + MNXM727684 | cytosol_13 | - | - | -
MNXR145837_c13 | MNXM741742 -> H2O + MNXM727019 | cytosol_13 | - | - | -
MNXR145901_c9_r | MNXM733031 + MNXM732166 -> MNXM1 + MNXM1104823 + MNXM732761 | cytosol_9 | - | HLX52_11470 | -
MNXR96455_c9 | 2 H2O + MNXM735438 -> 2 MNXM732620 | cytosol_9 | - | HLX52_05695 | -
MNXR151623_c9 | H2O + MNXM726149 -> MNXM1 + MNXM727276 + MNXM1105919 | cytosol_9 | - | HLX52_02630 | -
MNXR102033_c9 | H2O + MNXM266 -> MNXM9 + MNXM704 | cytosol_9 | - | HLX52_10665 and HLX52_02860 | -
MNXR134874_c9 | MNXM9682 -> H2O + MNXM8015 | cytosol_9 | - | HLX52_00155 | -
MNXR134874_c9_r | H2O + MNXM8015 -> MNXM9682 | cytosol_9 | - | HLX52_00580 | -
MNXR134866_c9 | MNXM10446 -> H2O + MNXM8220 | cytosol_9 | - | HLX52_08635 | -
MNXR134866_c9_r | H2O + MNXM8220 -> MNXM10446 | cytosol_9 | - | HLX52_06475 | -
MNXR103355_c9 | H2O + MNXM735438 + MNXM366 -> MNXM729302 + MNXM732620 + MNXM161 | cytosol_9 | - | HLX52_01655 | -
MNXR134883_c9 | MNXM10326 -> H2O + MNXM8176 | cytosol_9 | - | HLX52_11215 | -
MNXR134883_c9_r | H2O + MNXM8176 -> MNXM10326 | cytosol_9 | - | HLX52_09330 | -
MNXR100658_c9 | H2O + 4 MNXM554 -> 4 MNXM729302 + MNXM547 | cytosol_9 | - | HLX52_06935 or HLX52_09285 or (HLX52_12440 and HLX52_11390 and HLX52_06935) | -
MNXR105139_c9 | MNXM547 -> H2O + MNXM414 | cytosol_9 | - | HLX52_09775 and HLX52_09780 | -
MNXR105139_c9_r | H2O + MNXM414 -> MNXM547 | cytosol_9 | - | HLX52_07400 | -
MNXR134887_c9 | MNXM10422 -> H2O + MNXM8210 | cytosol_9 | - | HLX52_10355 | -
MNXR134887_c9_r | H2O + MNXM8210 -> MNXM10422 | cytosol_9 | - | HLX52_06875 | -
MNXR95149_c9 | H2O + MNXM735438 + MNXM1106 -> MNXM729302 + MNXM732620 + MNXM310 | cytosol_9 | - | HLX52_12135 | -
MNXR103095_c9 | 2 MNXM405 -> MNXM1 + 2 H2O + MNXM554 | cytosol_9 | - | HLX52_05550 | -
MNXR134895_c9 | MNXM9670 -> H2O + MNXM8011 | cytosol_9 | - | HLX52_00010 | -
MNXR134895_c9_r | H2O + MNXM8011 -> MNXM9670 | cytosol_9 | - | HLX52_06500 or HLX52_07635 | -
MNXR134862_c9 | MNXM10368 -> H2O + MNXM8197 | cytosol_9 | - | HLX52_06935 or HLX52_09285 | -
MNXR134862_c9_r | H2O + MNXM8197 -> MNXM10368 | cytosol_9 | - | HLX52_06510 | -
MNXR99850_c9 | MNXM405 -> MNXM1453 | cytosol_9 | - | HLX52_08680 | -
MNXR99850_c9_r | MNXM1453 -> MNXM405 | cytosol_9 | - | HLX52_05920 | -
MNXR94878_c9 | MNXM5389 -> H2O + MNXM5959 | cytosol_9 | - | HLX52_06470 | -
MNXR94878_c9_r | H2O + MNXM5959 -> MNXM5389 | cytosol_9 | - | HLX52_01295 and HLX52_03345 | -
MNXR94884_c9 | MNXM6557 -> H2O + MNXM5958 | cytosol_9 | - | HLX52_12000 | -
MNXR94884_c9_r | H2O + MNXM5958 -> MNXM6557 | cytosol_9 | - | HLX52_11470 | -
MNXR134878_c9 | MNXM9698 -> H2O + MNXM8024 | cytosol_9 | - | (HLX52_06440 and HLX52_11105) or HLX52_07805 or HLX52_07580 or HLX52_11690 or HLX52_07805 or HLX52_10270 | -
MNXR134878_c9_r | H2O + MNXM8024 -> MNXM9698 | cytosol_9 | - | HLX52_01625 or HLX52_02280 | -
MNXR134903_c9 | MNXM9706 -> H2O + MNXM8027 | cytosol_9 | - | HLX52_01465 | -
MNXR134903_c9_r | H2O + MNXM8027 -> MNXM9706 | cytosol_9 | - | (HLX52_06440 and HLX52_11105) or HLX52_07805 or HLX52_07580 or HLX52_11690 or HLX52_07805 or HLX52_10270 | -
MNXR94882_c9 | MNXM6556 -> H2O + MNXM5961 | cytosol_9 | - | HLX52_02795 | -
MNXR94882_c9_r | H2O + MNXM5961 -> MNXM6556 | cytosol_9 | - | HLX52_11240 | -
MNXR192675_c9 | H2O + MNXM63489 -> MNXM1107672 + MNXM3060 | cytosol_9 | - | (HLX52_06440 and HLX52_11105) or HLX52_07805 or HLX52_07580 or HLX52_11690 or HLX52_07805 or HLX52_10270 | -
MNXR192675_c9_r | MNXM1107672 + MNXM3060 -> H2O + MNXM63489 | cytosol_9 | - | HLX52_14170 | -
MNXR152962_c9_r | MNXM90585 + MNXM1107672 -> H2O + MNXM734073 | cytosol_9 | - | HLX52_06500 | -
MNXR152962_c9 | H2O + MNXM734073 -> MNXM90585 + MNXM1107672 | cytosol_9 | - | HLX52_06920 | -
MNXR152964_c9_r | MNXM59271 + MNXM90585 -> H2O + MNXM737949 | cytosol_9 | - | HLX52_07795 | -
MNXR152964_c9 | H2O + MNXM737949 -> MNXM59271 + MNXM90585 | cytosol_9 | - | HLX52_05350 | -
MNXR95645_c9 | MNXM728322 -> MNXM737371 | cytosol_9 | - | HLX52_12075 | -
MNXR95645_c9_r | MNXM737371 -> MNXM728322 | cytosol_9 | - | HLX52_05895 | -
MNXR151688_c9 | H2O + MNXM1104781 -> MNXM726149 | cytosol_9 | - | (HLX52_04135 and HLX52_05665) or HLX52_06305 | -
MNXR151688_c9_r | MNXM726149 -> H2O + MNXM1104781 | cytosol_9 | - | HLX52_03500 | -
MNXR134899_c9 | MNXM9694 -> H2O + MNXM8019 | cytosol_9 | - | HLX52_12485 | -
MNXR134899_c9_r | H2O + MNXM8019 -> MNXM9694 | cytosol_9 | - | HLX52_03095 | -
MNXR152631_c9 | MNXM735183 -> H2O + MNXM728720 | cytosol_9 | - | HLX52_03025 | -
MNXR152631_c9_r | H2O + MNXM728720 -> MNXM735183 | cytosol_9 | - | HLX52_12915 | -
MNXR134870_c9 | MNXM9653 -> H2O + MNXM8004 | cytosol_9 | - | HLX52_03500 | -
MNXR134870_c9_r | H2O + MNXM8004 -> MNXM9653 | cytosol_9 | - | HLX52_12750 | -
MNXR134891_c9 | MNXM10474 -> H2O + MNXM8226 | cytosol_9 | - | HLX52_07760 | -
MNXR134891_c9_r | H2O + MNXM8226 -> MNXM10474 | cytosol_9 | - | HLX52_08780 | -
MNXR146121_c9 | H2O + MNXM728134 -> 2 MNXM1 + MNXM11 + MNXM729422 | cytosol_9 | - | HLX52_12750 | -
MNXR134858_c9 | MNXM10217 -> H2O + MNXM8149 | cytosol_9 | - | HLX52_02630 | -
MNXR134858_c9_r | H2O + MNXM8149 -> MNXM10217 | cytosol_9 | - | (HLX52_08085 and HLX52_12560) or HLX52_01025 | -
MNXR152203_c9 | H2O + MNXM730139 -> MNXM87122 | cytosol_9 | - | HLX52_01730 | -
MNXR152203_c9_r | MNXM87122 -> H2O + MNXM730139 | cytosol_9 | - | HLX52_11560 | -
MNXR191085_c9 | MNXM83 + MNXM100 -> MNXM1 + MNXM11 + MNXM1103344 | cytosol_9 | - | HLX52_11560 | -
MNXR94880_c9 | MNXM5390 -> H2O + MNXM5960 | cytosol_9 | - | HLX52_12750 | -
MNXR94880_c9_r | H2O + MNXM5960 -> MNXM5390 | cytosol_9 | - | HLX52_11240 | -
MNXR102438_c9 | MNXM735438 + MNXM454 -> MNXM732620 + MNXM161 | cytosol_9 | - | HLX52_10355 | -
MNXR173808_c9 | H2O + MNXM727684 -> MNXM729800 + MNXM727688 | cytosol_9 | - | HLX52_11625 | -
MNXR173808_c9_r | MNXM729800 + MNXM727688 -> H2O + MNXM727684 | cytosol_9 | - | - | -
MNXR113996_c9 | MNXM1100372 -> MNXM1100373 | cytosol_9 | - | - | -
MNXR113996_c9_r | MNXM1100373 -> MNXM1100372 | cytosol_9 | - | - | -
MNXR145901_c1_r | MNXM733031 + MNXM732166 -> MNXM1 + MNXM1104823 + MNXM732761 | cytosol_1 | - | HLX43_05090 | -
MNXR153444_c1 | MNXM649 -> MNXM23 + MNXM739946 | cytosol_1 | - | HLX43_02300 | -
MNXR192123_c1 | MNXM1108018 + MNXM1106084 -> MNXM520 | cytosol_1 | - | HLX43_06815 | -
MNXR192123_c1_r | MNXM520 -> MNXM1108018 + MNXM1106084 | cytosol_1 | - | HLX43_01405 and HLX43_01395 | -
MNXR134874_c1 | MNXM9682 -> H2O + MNXM8015 | cytosol_1 | - | HLX43_11560 | -
MNXR134874_c1_r | H2O + MNXM8015 -> MNXM9682 | cytosol_1 | - | (HLX43_02315 and HLX43_02310) or (HLX43_06705 and HLX43_03575) | -
MNXR100658_c1 | H2O + 4 MNXM554 -> 4 MNXM729302 + MNXM547 | cytosol_1 | - | (HLX43_02315 and HLX43_02310) or (HLX43_06705 and HLX43_03575) | -
MNXR134887_c1 | MNXM10422 -> H2O + MNXM8210 | cytosol_1 | - | HLX43_09775 | -
MNXR134887_c1_r | H2O + MNXM8210 -> MNXM10422 | cytosol_1 | - | HLX43_05550 and HLX43_10350 | -
MNXR143524_c1 | MNXM1107851 + MNXM90093 -> MNXM722989 + MNXM3704 | cytosol_1 | - | HLX43_03100 | -
MNXR143524_c1_r | MNXM722989 + MNXM3704 -> MNXM1107851 + MNXM90093 | cytosol_1 | - | HLX43_06680 | -
MNXR149249_c1 | MNXM90093 + MNXM1233 -> MNXM3704 + MNXM731248 | cytosol_1 | - | (HLX43_00370 and HLX43_06095 and HLX43_04825) or HLX43_04825 | -
MNXR149249_c1_r | MNXM3704 + MNXM731248 -> MNXM90093 + MNXM1233 | cytosol_1 | - | HLX43_05360 | -
MNXR147408_c1 | MNXM461 -> MNXM735686 | cytosol_1 | - | HLX43_03050 | -
MNXR147408_c1_r | MNXM735686 -> MNXM461 | cytosol_1 | - | HLX43_12575 | -
MNXR103095_c1 | 2 MNXM405 -> 2 H2O + MNXM1 + MNXM554 | cytosol_1 | - | HLX43_03050 | -
MNXR134862_c1 | MNXM10368 -> H2O + MNXM8197 | cytosol_1 | - | (HLX43_09775 and HLX43_13410) or HLX43_13415 or HLX43_13420 | -
MNXR134862_c1_r | H2O + MNXM8197 -> MNXM10368 | cytosol_1 | - | HLX43_05430 or HLX43_06585 | -
MNXR99850_c1 | MNXM405 -> MNXM1453 | cytosol_1 | - | HLX43_03050 | -
MNXR99850_c1_r | MNXM1453 -> MNXM405 | cytosol_1 | - | HLX43_09680 and HLX43_02105 | -
MNXR94884_c1 | MNXM6557 -> H2O + MNXM5958 | cytosol_1 | - | HLX43_07930 | -
MNXR94884_c1_r | H2O + MNXM5958 -> MNXM6557 | cytosol_1 | - | HLX43_11855 | -
MNXR145149_c1 | MNXM1106181 -> MNXM728348 | cytosol_1 | - | HLX43_01325 | -
MNXR145149_c1_r | MNXM728348 -> MNXM1106181 | cytosol_1 | - | HLX43_08120 or (HLX43_13935 and HLX43_08110) | -
MNXR192675_c1 | H2O + MNXM63489 -> MNXM1107672 + MNXM3060 | cytosol_1 | - | HLX43_09295 and HLX43_04520 | -
MNXR192675_c1_r | MNXM1107672 + MNXM3060 -> H2O + MNXM63489 | cytosol_1 | - | (HLX43_11280 and HLX43_07670) or (HLX43_11280 and HLX43_07670) or HLX43_02740 | -
MNXR152962_c1_r | MNXM1107672 + MNXM90585 -> H2O + MNXM734073 | cytosol_1 | - | - | -
MNXR152962_c1 | H2O + MNXM734073 -> MNXM1107672 + MNXM90585 | cytosol_1 | - | HLX43_14915 | -
MNXR152964_c1_r | MNXM90585 + MNXM59271 -> H2O + MNXM737949 | cytosol_1 | - | HLX43_09460 | -
MNXR152964_c1 | H2O + MNXM737949 -> MNXM90585 + MNXM59271 | cytosol_1 | - | HLX43_11855 | -
MNXR101977_c1 | H2O + MNXM216 -> MNXM729302 + MNXM274 | cytosol_1 | - | HLX43_05550 and HLX43_10350 | -
MNXR95645_c1 | MNXM728322 -> MNXM737371 | cytosol_1 | - | HLX43_03475 | -
MNXR95645_c1_r | MNXM737371 -> MNXM728322 | cytosol_1 | - | HLX43_05550 and HLX43_10350 | -
MNXR151688_c1 | H2O + MNXM1104781 -> MNXM726149 | cytosol_1 | - | HLX43_00920 | -
MNXR151688_c1_r | MNXM726149 -> H2O + MNXM1104781 | cytosol_1 | - | HLX43_05490 | -
MNXR134899_c1 | MNXM9694 -> H2O + MNXM8019 | cytosol_1 | - | HLX43_05550 and HLX43_10350 | -
MNXR134899_c1_r | H2O + MNXM8019 -> MNXM9694 | cytosol_1 | - | HLX43_00700 | -
MNXR152631_c1 | MNXM735183 -> H2O + MNXM728720 | cytosol_1 | - | HLX43_14815 | -
MNXR152631_c1_r | H2O + MNXM728720 -> MNXM735183 | cytosol_1 | - | HLX43_13260 | -
MNXR134891_c1 | MNXM10474 -> H2O + MNXM8226 | cytosol_1 | - | HLX43_02345 | -
MNXR134891_c1_r | H2O + MNXM8226 -> MNXM10474 | cytosol_1 | - | HLX43_06815 | -
MNXR152203_c1 | H2O + MNXM730139 -> MNXM87122 | cytosol_1 | - | HLX43_14350 | -
MNXR152203_c1_r | MNXM87122 -> H2O + MNXM730139 | cytosol_1 | - | HLX43_14235 and HLX43_04230 | -
MNXR146305_c1 | MNXM733623 -> MNXM731755 | cytosol_1 | - | HLX43_13935 and HLX43_08110 | -
MNXR146305_c1_r | MNXM731755 -> MNXM733623 | cytosol_1 | - | HLX43_03940 | -
MNXR116248_c1_r | MNXM731755 -> MNXM5074 | cytosol_1 | - | - | -
MNXR116248_c1 | MNXM5074 -> MNXM731755 | cytosol_1 | - | - | -
MNXR173299_c1_r | MNXM731755 -> MNXM3536 | cytosol_1 | - | - | -
MNXR114134_c1 | MNXM3536 -> MNXM5074 | cytosol_1 | - | HLX43_06765 | -
MNXR114134_c1_r | MNXM5074 -> MNXM3536 | cytosol_1 | - | - | -
MNXR173299_c1 | MNXM3536 -> MNXM731755 | cytosol_1 | - | - | -
MNXR94880_c1 | MNXM5390 -> H2O + MNXM5960 | cytosol_1 | - | HLX43_05550 and HLX43_10350 | -
MNXR94880_c1_r | H2O + MNXM5960 -> MNXM5390 | cytosol_1 | - | HLX43_06990 and HLX43_06985 | -
MNXR95690_c1 | MNXM3630 -> MNXM4026 | cytosol_1 | - | HLX43_00215 | -
MNXR95690_c1_r | MNXM4026 -> MNXM3630 | cytosol_1 | - | HLX43_08260 | -
MNXR151709_c1 | MNXM727819 -> MNXM4641 | cytosol_1 | - | HLX43_08230 | -
MNXR151709_c1_r | MNXM4641 -> MNXM727819 | cytosol_1 | - | HLX43_06150 | -
MNXR188185_c1 | MNXM1105765 -> MNXM731183 | cytosol_1 | - | HLX43_07665 and HLX43_05125 and HLX43_09250 and HLX43_03580 | -
MNXR188185_c1_r | MNXM731183 -> MNXM1105765 | cytosol_1 | - | HLX43_13760 | -
MNXR145901_c2_r | MNXM733031 + MNXM732166 -> MNXM1 + MNXM1104823 + MNXM732761 | cytosol_2 | - | HLX44_RS08265 | -
MNXR153444_c2 | MNXM649 -> MNXM23 + MNXM739946 | cytosol_2 | - | HLX44_RS11835 | -
MNXR192123_c2 | MNXM1108018 + MNXM1106084 -> MNXM520 | cytosol_2 | - | HLX44_RS18645 | -
MNXR192123_c2_r | MNXM520 -> MNXM1108018 + MNXM1106084 | cytosol_2 | - | HLX44_RS18170 | -
MNXR151623_c2 | H2O + MNXM726149 -> MNXM1 + MNXM727276 + MNXM1105919 | cytosol_2 | - | HLX44_RS05960 and HLX44_RS02510 | -
MNXR152642_c2 | MNXM725897 -> H2O + MNXM728591 | cytosol_2 | - | HLX44_RS15065 | -
MNXR152642_c2_r | H2O + MNXM728591 -> MNXM725897 | cytosol_2 | - | HLX44_RS08870 | -
MNXR100658_c2 | H2O + 4 MNXM554 -> 4 MNXM729302 + MNXM547 | cytosol_2 | - | HLX44_RS15485 | -
MNXR143524_c2 | MNXM1107851 + MNXM90093 -> MNXM722989 + MNXM3704 | cytosol_2 | - | HLX44_RS18645 | -
MNXR143524_c2_r | MNXM722989 + MNXM3704 -> MNXM1107851 + MNXM90093 | cytosol_2 | - | HLX44_RS07790 or HLX44_RS05330 | -
MNXR149249_c2 | MNXM90093 + MNXM1233 -> MNXM3704 + MNXM731248 | cytosol_2 | - | HLX44_RS09355 | -
MNXR149249_c2_r | MNXM3704 + MNXM731248 -> MNXM90093 + MNXM1233 | cytosol_2 | - | HLX44_RS00620 and HLX44_RS01675 | -
MNXR103095_c2 | 2 MNXM405 -> MNXM1 + 2 H2O + MNXM554 | cytosol_2 | - | (HLX44_RS11765 and HLX44_RS05800) or (HLX44_RS11750 and HLX44_RS05785) or (HLX44_RS05795 and HLX44_RS11760) or (HLX44_RS11755 and HLX44_RS05790) | -
MNXR146751_c2 | MNXM169454 -> MNXM731281 | cytosol_2 | - | HLX44_RS10155 | -
MNXR146751_c2_r | MNXM731281 -> MNXM169454 | cytosol_2 | - | HLX44_RS09870 | -
MNXR99850_c2 | MNXM405 -> MNXM1453 | cytosol_2 | - | HLX44_RS18645 | -
MNXR99850_c2_r | MNXM1453 -> MNXM405 | cytosol_2 | - | HLX44_RS06110 | -
MNXR94884_c2 | MNXM6557 -> H2O + MNXM5958 | cytosol_2 | - | HLX44_RS09995 or HLX44_RS08505 | -
MNXR94884_c2_r | H2O + MNXM5958 -> MNXM6557 | cytosol_2 | - | HLX44_RS19510 | -
MNXR145149_c2 | MNXM1106181 -> MNXM728348 | cytosol_2 | - | HLX44_RS07905 | -
MNXR145149_c2_r | MNXM728348 -> MNXM1106181 | cytosol_2 | - | HLX44_RS16870 and HLX44_RS00445 | -
MNXR189210_c2 | MNXM2337 -> MNXM1102166 | cytosol_2 | - | HLX44_RS09380 | -
MNXR189210_c2_r | MNXM1102166 -> MNXM2337 | cytosol_2 | - | HLX44_RS13615 | -
MNXR192675_c2 | H2O + MNXM63489 -> MNXM1107672 + MNXM3060 | cytosol_2 | - | HLX44_RS07795 or HLX44_RS07785 | -
MNXR192675_c2_r | MNXM1107672 + MNXM3060 -> H2O + MNXM63489 | cytosol_2 | - | HLX44_RS21040 | -
MNXR152962_c2_r | MNXM1107672 + MNXM90585 -> H2O + MNXM734073 | cytosol_2 | - | HLX44_RS09830 and HLX44_RS14775 | -
MNXR152962_c2 | H2O + MNXM734073 -> MNXM1107672 + MNXM90585 | cytosol_2 | - | HLX44_RS06730 | -
MNXR152964_c2_r | MNXM90585 + MNXM59271 -> H2O + MNXM737949 | cytosol_2 | - | HLX44_RS00620 and HLX44_RS01675 | -
MNXR152964_c2 | H2O + MNXM737949 -> MNXM90585 + MNXM59271 | cytosol_2 | - | HLX44_RS18280 | -
MNXR101977_c2 | H2O + MNXM216 -> MNXM729302 + MNXM274 | cytosol_2 | - | HLX44_RS19305 and HLX44_RS18085 | -
MNXR95645_c2 | MNXM728322 -> MNXM737371 | cytosol_2 | - | HLX44_RS01610 | -
MNXR95645_c2_r | MNXM737371 -> MNXM728322 | cytosol_2 | - | HLX44_RS06610 | -
MNXR151688_c2 | H2O + MNXM1104781 -> MNXM726149 | cytosol_2 | - | HLX44_RS21040 | -
MNXR151688_c2_r | MNXM726149 -> H2O + MNXM1104781 | cytosol_2 | - | HLX44_RS09685 and HLX44_RS09690 and HLX44_RS09695 and HLX44_RS09715 and HLX44_RS09680 | -
MNXR190958_c2 | MNXM1104693 -> H2O + MNXM1104649 | cytosol_2 | - | HLX44_RS08870 | -
MNXR190958_c2_r | H2O + MNXM1104649 -> MNXM1104693 | cytosol_2 | - | HLX44_RS12015 and HLX44_RS18880 and HLX44_RS09725 and HLX44_RS10170 and HLX44_RS03230 | -
MNXR134899_c2 | MNXM9694 -> H2O + MNXM8019 | cytosol_2 | - | (HLX44_RS04690 and HLX44_RS06565) or HLX44_RS06580 or (HLX44_RS23100 and HLX44_RS13415) or (HLX44_RS23090 and HLX44_RS13405) or (HLX44_RS13410 and HLX44_RS23095) or (HLX44_RS03060 and HLX44_RS06560 and HLX44_RS08740 and HLX44_RS03125 and HLX44_RS04685) or HLX44_RS06555 | -
MNXR134899_c2_r | H2O + MNXM8019 -> MNXM9694 | cytosol_2 | - | HLX44_RS07785 | -
MNXR152631_c2 | MNXM735183 -> H2O + MNXM728720 | cytosol_2 | - | HLX44_RS03595 | -
MNXR152631_c2_r | H2O + MNXM728720 -> MNXM735183 | cytosol_2 | - | HLX44_RS01680 | -
MNXR152638_c2 | MNXM733050 -> H2O + MNXM728716 | cytosol_2 | - | HLX44_RS00840 | -
MNXR152638_c2_r | H2O + MNXM728716 -> MNXM733050 | cytosol_2 | - | HLX44_RS14310 | -
MNXR146121_c2 | H2O + MNXM728134 -> 2 MNXM1 + MNXM11 + MNXM729422 | cytosol_2 | - | HLX44_RS15905 and HLX44_RS20025 | -
MNXR152622_c2 | MNXM733306 -> H2O + MNXM728708 | cytosol_2 | - | HLX44_RS03590 | -
MNXR152622_c2_r | H2O + MNXM728708 -> MNXM733306 | cytosol_2 | - | HLX44_RS10295 | -
MNXR102036_c2 | H2O + MNXM432 -> MNXM9 + MNXM625 | cytosol_2 | - | HLX44_RS05435 | -
MNXR152203_c2 | H2O + MNXM730139 -> MNXM87122 | cytosol_2 | - | HLX44_RS02735 | -
MNXR152203_c2_r | MNXM87122 -> H2O + MNXM730139 | cytosol_2 | - | HLX44_RS09770 | -
MNXR146305_c2 | MNXM733623 -> MNXM731755 | cytosol_2 | - | HLX44_RS11395 and HLX44_RS10885 and HLX44_RS11525 and HLX44_RS04635 and HLX44_RS02040 | -
MNXR146305_c2_r | MNXM731755 -> MNXM733623 | cytosol_2 | - | HLX44_RS15045 | -
MNXR116248_c2_r | MNXM731755 -> MNXM5074 | cytosol_2 | - | - | -
MNXR116248_c2 | MNXM5074 -> MNXM731755 | cytosol_2 | - | (HLX44_RS03020 and HLX44_RS20160) or HLX44_RS01840 or (HLX44_RS03025 and HLX44_RS20165) or (HLX44_RS03010 and HLX44_RS20170) or HLX44_RS03015 | -
MNXR173299_c2_r | MNXM731755 -> MNXM3536 | cytosol_2 | - | - | -
MNXR114134_c2 | MNXM3536 -> MNXM5074 | cytosol_2 | - | HLX44_RS05170 and HLX44_RS15835 | -
MNXR114134_c2_r | MNXM5074 -> MNXM3536 | cytosol_2 | - | HLX44_RS14700 | -
MNXR173299_c2 | MNXM3536 -> MNXM731755 | cytosol_2 | - | HLX44_RS19775 | -
MNXR94880_c2 | MNXM5390 -> H2O + MNXM5960 | cytosol_2 | - | HLX44_RS03860 | -
MNXR94880_c2_r | H2O + MNXM5960 -> MNXM5390 | cytosol_2 | - | HLX44_RS06165 | -
MNXR95690_c2 | MNXM3630 -> MNXM4026 | cytosol_2 | - | HLX44_RS11410 or HLX44_RS11415 | -
MNXR95690_c2_r | MNXM4026 -> MNXM3630 | cytosol_2 | - | HLX44_RS17490 and HLX44_RS00315 | -
MNXR151709_c2 | MNXM727819 -> MNXM4641 | cytosol_2 | - | (HLX44_RS01710 and HLX44_RS10900) or HLX44_RS10890 or (HLX44_RS01705 and HLX44_RS10895 and HLX44_RS11265) or HLX44_RS10900 | -
MNXR151709_c2_r | MNXM4641 -> MNXM727819 | cytosol_2 | - | HLX44_RS02725 | -
MNXR145837_c2 | MNXM741742 -> H2O + MNXM727019 | cytosol_2 | - | HLX44_RS16060 | -
MNXR145901_c6_r | MNXM733031 + MNXM732166 -> MNXM1 + MNXM1104823 + MNXM732761 | cytosol_6 | - | (HLX48_RS00935 and HLX48_RS08870 and HLX48_RS12455 and HLX48_RS05240) or (HLX48_RS05680 and HLX48_RS00935 and HLX48_RS05240) | -
MNXR96455_c6 | 2 H2O + MNXM735438 -> 2 MNXM732620 | cytosol_6 | - | HLX48_RS06545 and HLX48_RS00165 | -
MNXR108081_c6 | MNXM736064 -> MNXM2813 | cytosol_6 | - | HLX48_RS12920 | -
MNXR108081_c6_r | MNXM2813 -> MNXM736064 | cytosol_6 | - | HLX48_RS08915 | -
MNXR151623_c6 | H2O + MNXM726149 -> MNXM1 + MNXM727276 + MNXM1105919 | cytosol_6 | - | HLX48_RS13230 | -
MNXR102033_c6 | H2O + MNXM266 -> MNXM9 + MNXM704 | cytosol_6 | - | HLX48_RS03720 | -
MNXR134874_c6 | MNXM9682 -> H2O + MNXM8015 | cytosol_6 | - | HLX48_RS07900 | -
MNXR134874_c6_r | H2O + MNXM8015 -> MNXM9682 | cytosol_6 | - | HLX48_RS05685 or (HLX48_RS04825 and HLX48_RS05685 and HLX48_RS04440 and HLX48_RS04835) | -
MNXR134866_c6 | MNXM10446 -> H2O + MNXM8220 | cytosol_6 | - | HLX48_RS12730 | -
MNXR134866_c6_r | H2O + MNXM8220 -> MNXM10446 | cytosol_6 | - | HLX48_RS13235 | -
MNXR103355_c6 | H2O + MNXM735438 + MNXM366 -> MNXM729302 + MNXM732620 + MNXM161 | cytosol_6 | - | HLX48_RS01530 | -
MNXR134883_c6 | MNXM10326 -> H2O + MNXM8176 | cytosol_6 | - | HLX48_RS02380 or HLX48_RS02385 | -
MNXR134883_c6_r | H2O + MNXM8176 -> MNXM10326 | cytosol_6 | - | HLX48_RS10350 | -
MNXR134887_c6 | MNXM10422 -> H2O + MNXM8210 | cytosol_6 | - | HLX48_RS03705 | -
MNXR134887_c6_r | H2O + MNXM8210 -> MNXM10422 | cytosol_6 | - | HLX48_RS13985 | -
MNXR145799_c6 | H2O + MNXM736654 -> MNXM9 + MNXM647 | cytosol_6 | - | HLX48_RS09150 or HLX48_RS09145 | -
MNXR104272_c6 | H2O + MNXM735438 + MNXM300 -> MNXM29 + MNXM732620 + MNXM736417 | cytosol_6 | - | HLX48_RS03455 | -
MNXR95149_c6 | H2O + MNXM735438 + MNXM1106 -> MNXM729302 + MNXM732620 + MNXM310 | cytosol_6 | - | HLX48_RS02515 | -
MNXR134895_c6 | MNXM9670 -> H2O + MNXM8011 | cytosol_6 | - | HLX48_RS14525 | -
MNXR134895_c6_r | H2O + MNXM8011 -> MNXM9670 | cytosol_6 | - | HLX48_RS10350 | -
MNXR134862_c6 | MNXM10368 -> H2O + MNXM8197 | cytosol_6 | - | HLX48_RS13605 or HLX48_RS04040 | -
MNXR134862_c6_r | H2O + MNXM8197 -> MNXM10368 | cytosol_6 | - | HLX48_RS09450 | -
MNXR94878_c6 | MNXM5389 -> H2O + MNXM5959 | cytosol_6 | - | HLX48_RS09995 or HLX48_RS13170 | -
MNXR94878_c6_r | H2O + MNXM5959 -> MNXM5389 | cytosol_6 | - | HLX48_RS11615 | -
MNXR94884_c6 | MNXM6557 -> H2O + MNXM5958 | cytosol_6 | - | HLX48_RS13415 and HLX48_RS14145 | -
MNXR94884_c6_r | H2O + MNXM5958 -> MNXM6557 | cytosol_6 | - | HLX48_RS13390 and HLX48_RS14040 | -
MNXR134878_c6 | MNXM9698 -> H2O + MNXM8024 | cytosol_6 | - | HLX48_RS12780 | -
MNXR134878_c6_r | H2O + MNXM8024 -> MNXM9698 | cytosol_6 | - | HLX48_RS00380 | -
MNXR134903_c6 | MNXM9706 -> H2O + MNXM8027 | cytosol_6 | - | HLX48_RS08295 and HLX48_RS04090 | -
MNXR134903_c6_r | H2O + MNXM8027 -> MNXM9706 | cytosol_6 | - | HLX48_RS09480 | -
MNXR94882_c6 | MNXM6556 -> H2O + MNXM5961 | cytosol_6 | - | HLX48_RS00850 or (HLX48_RS00845 and HLX48_RS00850) or HLX48_RS00845 | -
MNXR94882_c6_r | H2O + MNXM5961 -> MNXM6556 | cytosol_6 | - | HLX48_RS11120 | -
MNXR192675_c6 | H2O + MNXM63489 -> MNXM1107672 + MNXM3060 | cytosol_6 | - | HLX48_RS12535 and HLX48_RS04285 | -
MNXR192675_c6_r | MNXM1107672 + MNXM3060 -> H2O + MNXM63489 | cytosol_6 | - | HLX48_RS02175 | -
MNXR152962_c6_r | MNXM90585 + MNXM1107672 -> H2O + MNXM734073 | cytosol_6 | - | HLX48_RS09995 | -
MNXR152962_c6 | H2O + MNXM734073 -> MNXM90585 + MNXM1107672 | cytosol_6 | - | HLX48_RS10350 | -
MNXR152964_c6_r | MNXM59271 + MNXM90585 -> H2O + MNXM737949 | cytosol_6 | - | HLX48_RS12440 | -
MNXR152964_c6 | H2O + MNXM737949 -> MNXM59271 + MNXM90585 | cytosol_6 | - | HLX48_RS12370 or HLX48_RS12365 or HLX48_RS12380 or HLX48_RS12375 | -
MNXR151688_c6 | H2O + MNXM1104781 -> MNXM726149 | cytosol_6 | - | HLX48_RS06720 | -
MNXR151688_c6_r | MNXM726149 -> H2O + MNXM1104781 | cytosol_6 | - | HLX48_RS00380 | -
MNXR134899_c6 | MNXM9694 -> H2O + MNXM8019 | cytosol_6 | - | HLX48_RS03435 and HLX48_RS12895 | -
MNXR134899_c6_r | H2O + MNXM8019 -> MNXM9694 | cytosol_6 | - | HLX48_RS00330 | -
MNXR152631_c6 | MNXM735183 -> H2O + MNXM728720 | cytosol_6 | - | HLX48_RS02885 | -
MNXR152631_c6_r | H2O + MNXM728720 -> MNXM735183 | cytosol_6 | - | HLX48_RS10670 | -
MNXR134870_c6 | MNXM9653 -> H2O + MNXM8004 | cytosol_6 | - | HLX48_RS08915 | -
MNXR134870_c6_r | H2O + MNXM8004 -> MNXM9653 | cytosol_6 | - | HLX48_RS01005 | -
MNXR134891_c6 | MNXM10474 -> H2O + MNXM8226 | cytosol_6 | - | HLX48_RS02700 or HLX48_RS02700 | -
MNXR134891_c6_r | H2O + MNXM8226 -> MNXM10474 | cytosol_6 | - | HLX48_RS11120 | -
MNXR146121_c6 | H2O + MNXM728134 -> 2 MNXM1 + MNXM11 + MNXM729422 | cytosol_6 | - | HLX48_RS11905 | -
MNXR104802_c6 | MNXM31340 -> H2O + MNXM730235 | cytosol_6 | - | HLX48_RS04040 | -
MNXR104802_c6_r | H2O + MNXM730235 -> MNXM31340 | cytosol_6 | - | HLX48_RS02710 and HLX48_RS10460 | -
MNXR134858_c6 | MNXM10217 -> H2O + MNXM8149 | cytosol_6 | - | HLX48_RS03455 | -
MNXR134858_c6_r | H2O + MNXM8149 -> MNXM10217 | cytosol_6 | - | HLX48_RS01815 | -
MNXR102036_c6 | H2O + MNXM432 -> MNXM9 + MNXM625 | cytosol_6 | - | HLX48_RS07145 | -
MNXR152203_c6 | H2O + MNXM730139 -> MNXM87122 | cytosol_6 | - | HLX48_RS04940 | -
MNXR152203_c6_r | MNXM87122 -> H2O + MNXM730139 | cytosol_6 | - | HLX48_RS04810 or HLX48_RS04695 | -
MNXR102028_c6 | H2O + MNXM234 -> MNXM9 + MNXM492 | cytosol_6 | - | HLX48_RS14770 | -
MNXR94880_c6 | MNXM5390 -> H2O + MNXM5960 | cytosol_6 | - | HLX48_RS11830 and HLX48_RS11835 | -
MNXR94880_c6_r | H2O + MNXM5960 -> MNXM5390 | cytosol_6 | - | HLX48_RS11535 | -
MNXR95690_c6 | MNXM3630 -> MNXM4026 | cytosol_6 | - | HLX48_RS03030 | -
MNXR95690_c6_r | MNXM4026 -> MNXM3630 | cytosol_6 | - | HLX48_RS01085 | -
MNXR145703_c6 | MNXM1105857 -> MNXM1106057 | cytosol_6 | - | HLX48_RS10350 | -
MNXR145703_c6_r | MNXM1106057 -> MNXM1105857 | cytosol_6 | - | HLX48_RS02580 | -
MNXR102438_c6 | MNXM735438 + MNXM454 -> MNXM732620 + MNXM161 | cytosol_6 | - | HLX48_RS08300 | -
MNXR173808_c6 | H2O + MNXM727684 -> MNXM729800 + MNXM727688 | cytosol_6 | - | HLX48_RS06225 or HLX48_RS03480 or HLX48_RS03475 | -
MNXR173808_c6_r | MNXM729800 + MNXM727688 -> H2O + MNXM727684 | cytosol_6 | - | - | -
MNXR109496_c11 | MNXM1659 -> MNXM1107898 | cytosol_11 | - | - | -
MNXR109496_c11_r | MNXM1107898 -> MNXM1659 | cytosol_11 | - | - | -
MNXR146810_c11 | MNXM490899 + MNXM736417 -> MNXM726277 | cytosol_11 | - | - | -
MNXR146810_c11_r | MNXM726277 -> MNXM490899 + MNXM736417 | cytosol_11 | - | - | -